One subsystem of Model Exported from COBRA Toolbox (emilpaulitz/PCM), a genome-scale metabolic model of an organism or community that the file does not name: 4 reactions and 2 genes.

1. H-Ser kinase, EC 2.7.1.39
   Adenosine 5-triphosphate + Homoserine + 0.216762 prot_G00471 => Adenosine 5-diphosphate + H+, proton + O-Phosphohomoserine  (chloroplast)
   Genes: ATBay_0_2G17430

2. 5-Methyltetrahydropteroyltri-L-glutamate:L-homocysteine S-methyltransferase, EC 2.1.1.14
   5-Methyltetrahydropteroyltri-L-glutamate + Homocysteine + 35.1426 prot_G01566 => L-Methionine + Tetrahydropteroyltri-L-glutamate  (chloroplast)
   Genes: ATBay_0_5G28410

3. R11100, EC 4.1.99.1, 4.1.99.2, 4.3.1.17, 4.3.3.8
   Dehydroalanine + 0.447825 prot_standard => 2-Iminopropanoate  (chloroplast)
   Note: Evidence and GPR from Uniprot or BRENDA

4. 2-iminopropanoate aminohydrolase, EC 3.5.99.10, 4.1.99.1, 4.1.99.2, 4.3.1.17
   H2O, water + 2-Iminopropanoate + 0.447825 prot_standard => Pyruvate + Ammonia  (chloroplast)
   Note: Evidence and GPR from Uniprot or BRENDA

Subsystem: MetaCyc:L-methionine biosynthesis II